One subsystem of AGORA2 Streptococcus pneumoniae GA13224, a genome-scale metabolic model of Streptococcus pneumoniae GA13224, version 2.01: 20 reactions and 8 genes.

1. Amylomaltase (maltotriose), EC 2.4.1.25
   Maltose + maltotriose -> D-glucose + Maltotetraose  (cytosol)
   Genes: CN61_RS13300

2. beta-glucosidase (methyl-alpha-D-glucoside), EC 3.2.1.21
   H2O + alpha-Methyl-D-glucoside <-> D-glucose + methanol  (cytosol)
   Genes: CN61_RS04525 or CN61_RS12785

3. beta-glucosidase, EC 3.2.1.21
   H2O + beta-Methylglucoside <-> D-glucose + methanol  (cytosol)
   Genes: CN61_RS12785 or CN61_RS04525

4. Amylomaltase (maltotetraose), EC 2.4.1.25
   Maltose + Maltotetraose -> D-glucose + maltopentaose  (cytosol)
   Genes: CN61_RS13300

5. Amylomaltase (maltopentaose), EC 2.4.1.25
   Maltose + maltopentaose -> D-glucose + Maltohexaose  (cytosol)
   Genes: CN61_RS13300

6. Amylomaltase (maltohexaose), EC 2.4.1.25
   Maltose + Maltohexaose -> D-glucose + maltoheptaose  (cytosol)
   Genes: CN61_RS13300

7. Maltodextrin phosphorylase (maltoheptaose), EC 2.4.1.1
   maltoheptaose + phosphate <-> D-Glucose 1-phosphate + Maltohexaose  (cytosol)
   Genes: CN61_RS13295

8. Maltodextrin phosphorylase (maltopentaose), EC 2.4.1.1
   maltopentaose + phosphate <-> D-Glucose 1-phosphate + Maltotetraose  (cytosol)
   Genes: CN61_RS13295

9. Maltodextrin phosphorylase (maltohexaose), EC 2.4.1.1
   Maltohexaose + phosphate <-> D-Glucose 1-phosphate + maltopentaose  (cytosol)
   Genes: CN61_RS13295

10. Alpha-Amylase, Extracellular (Glygn2 -> Glygn4)
   glycogen, structure 2 (glycogenin-1,6-{7[1,4-Glc], 4[1,4-Glc]}) + 8 H2O -> 8 D-glucose + glycogen, structure 4 (glycogenin-1,6-{2[1,4-Glc], [1,4-Glc]})  (extracellular space)

11. Oligo-1, 6-Glucosidase (Glygn4 -> Glygn5), Extracellular
   glycogen, structure 4 (glycogenin-1,6-{2[1,4-Glc], [1,4-Glc]}) + H2O -> D-glucose + glycogen, structure 5 (glycogenin-2[1,4-Glc])  (extracellular space)

12. Glucoamylase, Extracellular (Glygn5 -> Malt)
   glycogen, structure 5 (glycogenin-2[1,4-Glc]) + H2O -> Tyr-194 of apo-glycogenin protein (primer for glycogen synthesis) + Maltose  (extracellular space)

13. 1,4-beta-D-Glucan glucohydrolase, EC 3.2.1.21
   cellobiose + H2O -> 2 D-glucose  (cytosol)
   Genes: CN61_RS12785 or CN61_RS04525

14. beta-fructofuranosidase, EC 3.2.1.26
   H2O + Sucrose 6-phosphate -> D-Fructose + D-Glucose 6-phosphate  (cytosol)

15. glycogen synthase (ADPGlc), EC 2.4.1.21
   ADP alpha-D-glucoside(2-) -> ADP + Glycogen + H+  (cytosol)
   Genes: CN61_RS08655

16. glycogen phosphorylase
   Glycogen + phosphate -> D-Glucose 1-phosphate  (cytosol)
   Genes: CN61_RS13295

17. Alpha-Glucosidase, EC 3.2.1.20
   H2O + Maltose -> 2 D-glucose  (cytosol)
   Genes: CN61_RS04725

18. maltose-6-phosphate hydrolase, EC 3.2.1.122
   H2O + Maltose 6-phosphate -> D-Glucose 6-phosphate + D-glucose  (cytosol)

19. maltose O-acetyltransferase, EC 2.3.1.79
   Acetyl-CoA + Maltose <-> Acetyl-maltose + CoA  (cytosol)
   Genes: CN61_RS11815

20. trehalose-6-phosphate hydrolase, EC 3.2.1.93
   H2O + alpha,alpha-Trehalose 6-phosphate -> D-Glucose 6-phosphate + D-glucose  (cytosol)
   Genes: CN61_RS12360

Subsystem: Starch and sucrose metabolism